Pathway: Mismatch repair - Streptomyces sp. CNQ-509
KEGG pathway strc03430
Organism: Streptomyces sp. CNQ-509 (Prokaryotes > Bacteria > Actinomycetota > Streptomyces)
The steps and any description are KEGG's general ones. This genome's genes are matched to them by orthology.
Class: Genetic Information Processing > Replication and repair

## Genes
* AA958_21660: ATP-dependent DNA helicase PcrA [K03657; EC 5.6.2.4]
* AA958_23455: ATP-dependent DNA helicase [K03657; EC 5.6.2.4]
* AA958_23470: ATP-dependent DNA helicase [K03657; EC 5.6.2.4]
* AA958_22695: exodeoxyribonuclease VII large subunit [K03601; EC 3.1.11.6]
* AA958_22690: exodeoxyribonuclease VII small subunit [K03602; EC 3.1.11.6]
* AA958_09985: single-stranded DNA-binding protein [K03111]
* AA958_16075: single-stranded DNA-binding protein [K03111]
* AA958_06445: DNA polymerase III subunit alpha [K02337; EC 2.7.7.7]
* AA958_33675: DNA polymerase III subunit alpha [K02337; EC 2.7.7.7]
* AA958_16215: DNA polymerase III subunit beta [K02338; EC 2.7.7.7]
* AA958_14695: DNA polymerase III subunit gamma/tau [K02343; EC 2.7.7.7]
* AA958_09400: hypothetical protein [K02340; EC 2.7.7.7]
* AA958_14210: DNA polymerase III subunit delta' [K02341; EC 2.7.7.7]
* AA958_03385: DNA polymerase III subunit epsilon [K02342; EC 2.7.7.7]
* AA958_05195: DNA polymerase III subunit epsilon [K02342; EC 2.7.7.7]
* AA958_28035: DNA polymerase III subunit epsilon [K02342; EC 2.7.7.7]
* AA958_25470: NAD-dependent DNA ligase LigA [K01972; EC 6.5.1.2]
